Fructose and mannose metabolism in Coprococcus sp. ART55/1
Subsystem of Path2Models BMID000000142433, a genome-scale metabolic model of Coprococcus sp. ART55/1. It holds 10 reactions and 10 genes.
The model assigns no subsystems; reactions are grouped by the KEGG pathway of their KEGG reaction, so a group may be only a fragment of its pathway. Arrows are two-way because the pipeline did not curate directions.

1. D-fructose-1,6-bisphosphate D-glyceraldehyde-3-phosphate-lyase (glycerone-phosphate-forming), EC 4.1.2.13
   D-fructofuranose 1,6-bisphosphate(4-) ⇌ D-glyceraldehyde 3-phosphate + glycerone phosphate  (intracellular)
   Genes: CCU_19130

2. D-Fructose 1-phosphate D-glyceraldehyde-3-phosphate-lyase, EC 4.1.2.13
   D-glyceraldehyde + glycerone phosphate ⇌ D-fructofuranose 1-phosphate(2-)  (intracellular)
   Genes: CCU_19130

3. Protein-N(pai)-phosphohistidine:sugar N(pai)-phosphotransferase, EC 2.7.1.69
   2 H(+) + Protein histidine + D-fructofuranose 1-phosphate(2-) ⇌ beta-D-fructofuranose + Protein N(pi)-phospho-L-histidine  (intracellular)
   Genes: CCU_13520

4. ATP:D-fructose 6-phosphotransferase, EC 2.7.1.1, 2.7.1.4
   H(+) + ADP + beta-D-fructofuranose 6-phosphate(2-) ⇌ beta-D-fructofuranose + ATP  (intracellular)
   Genes: CCU_01550 or CCU_05500 or CCU_14180

5. ATP:D-fructose 1-phosphotransferase, EC 2.7.1.3
   H(+) + ADP + D-fructofuranose 1-phosphate(2-) ⇌ beta-D-fructofuranose + ATP  (intracellular)
   Genes: CCU_13520

6. ATP:D-fructose-1-phosphate 6-phosphotransferase, EC 2.7.1.56
   H(+) + D-fructofuranose 1,6-bisphosphate(4-) + ADP ⇌ ATP + D-fructofuranose 1-phosphate(2-)  (intracellular)
   Genes: CCU_13530

7. ATP:D-fructose-6-phosphate 1-phosphotransferase, EC 2.7.1.11
   H(+) + D-fructofuranose 1,6-bisphosphate(4-) + ADP ⇌ ATP + beta-D-fructofuranose 6-phosphate(2-)  (intracellular)
   Genes: CCU_02030 or CCU_09480 or CCU_17580

8. D-mannose-6-phosphate aldose-ketose-isomerase, EC 5.3.1.8
   beta-D-fructofuranose 6-phosphate(2-) ⇌ D-mannopyranose 6-phosphate(2-)  (intracellular)
   Genes: CCU_23040

9. D-Fructose-1,6-bisphosphate 1-phosphohydrolase, EC 3.1.3.11
   H2O + D-fructofuranose 1,6-bisphosphate(4-) ⇌ beta-D-fructofuranose 6-phosphate(2-) + phosphate  (intracellular)
   Genes: CCU_02030 or CCU_09480 or CCU_17580

10. diphosphate:D-fructose-6-phosphate 1-phosphotransferase, EC 2.7.1.90
   H(+) + D-fructofuranose 1,6-bisphosphate(4-) + phosphate ⇌ diphosphate(3-) + beta-D-fructofuranose 6-phosphate(2-)  (intracellular)
   Genes: CCU_02030 or CCU_09480 or CCU_17580